KBase model GCF_000227685.2: Citrate cycle (TCA cycle)
Organism: Thioalkalivibrio paradoxus ARh 1
11 reactions and 9 genes.
The model file names no subsystems; reactions are grouped by the subsystem or pathway that their identifiers have in BiGG, VMH, KEGG or MetaCyc, so a group may be only a fragment of its pathway.

- NAD + L-Malate ⇌ NADH + Oxaloacetate + H+ in the cytosol. (S)-malate:NAD+ oxidoreductase (EC 1.1.1.299, 1.1.1.37), encoded by THITH_RS15895.
- H2O + Acetyl-CoA + Oxaloacetate → CoA + H+ + Citrate in the cytosol. acetyl-CoA:oxaloacetate C-acetyltransferase (thioester-hydrolysing) (EC 2.3.3.1, 2.3.3.16, 2.3.3.3), encoded by THITH_RS09395.
- Citrate ⇌ H2O + cis-Aconitate in the cytosol. citrate hydro-lyase (cis-aconitate-forming) (EC 4.2.1.3, 4.2.1.4), encoded by THITH_RS08500.
- Isocitrate ⇌ H2O + cis-Aconitate in the cytosol. isocitrate hydro-lyase (cis-aconitate-forming) (EC 4.2.1.3), encoded by THITH_RS08500.
- ATP + CoA + Succinate ⇌ ADP + Phosphate + Succinyl-CoA in the cytosol. Succinate:CoA ligase (ADP-forming) (EC 6.2.1.5), encoded by THITH_RS13560 and THITH_RS13555.
- Succinyl-CoA + Dihydrolipoamide ⇌ CoA + S-Succinyldihydrolipoamide in the cytosol. succinyl-CoA:enzyme N6-(dihydrolipoyl)lysine S-succinyltransferase (EC 2.3.1.61), encoded by THITH_RS16860.
- Lipoamide + 3-Carboxy-1-hydroxypropyl-ThPP ⇌ TPP + S-Succinyldihydrolipoamide in the cytosol. 3-Carboxy-1-hydroxypropyl-ThPP:lipoamde (EC 1.2.4.2), encoded by THITH_RS16865.
- 2-Oxoglutarate + TPP + H+ → CO2 + 3-Carboxy-1-hydroxypropyl-ThPP in the cytosol. 2-Oxoglutarate:Thiamin diphosphate 2-oxidoreductase(decarboxylating (EC 1.2.4.2), encoded by THITH_RS16865.
- L-Malate ⇌ H2O + Fumarate in the cytosol. (S)-malate hydro-lyase (fumarate-forming) (EC 4.2.1.2), encoded by THITH_RS08520.
- NADP + Isocitrate ⇌ NADPH + H+ + Oxalosuccinate in the cytosol. Isocitrate:NADP+ oxidoreductase (decarboxylating) (EC 1.1.1.42), encoded by THITH_RS08480.
- H+ + Oxalosuccinate → CO2 + 2-Oxoglutarate in the cytosol. oxalosuccinate carboxy-lyase (2-oxoglutarate-forming) (EC 1.1.1.42, 4.1.1.-), encoded by THITH_RS08480.

Genes: THITH_RS08480, THITH_RS16865, THITH_RS16860, THITH_RS15895, THITH_RS13560, THITH_RS13555, THITH_RS08520, THITH_RS08500, THITH_RS09395